EMBL GEMs Corynebacterium argentoratense DSM 44202: Putative Transporters
Organism: Corynebacterium argentoratense DSM 44202
3 reactions.
The model file names no subsystems; reactions are grouped by the subsystem or pathway that their identifiers have in BiGG, VMH, KEGG or MetaCyc, so a group may be only a fragment of its pathway.

1. 3-hydroxycinnamic acid transport via proton symport, reversible (HCINNMt2r)
   3-hydroxycinnamic acid [extracellular space] + H+ [extracellular space] <=> 3-hydroxycinnamic acid [cytosol] + H+ [cytosol]

2. 3-(3-hydroxyphenyl)propionate transport via proton symport, reversible (HPPPNt2r)
   3-(3-hydroxy-phenyl)propionate [extracellular space] + H+ [extracellular space] <=> 3-(3-hydroxy-phenyl)propionate [cytosol] + H+ [cytosol]

3. 3-phenylpropionate transport via proton symport, reversible (PPPNt2r)
   H+ [extracellular space] + Phenylpropanoate [extracellular space] <=> H+ [cytosol] + Phenylpropanoate [cytosol]